Streptomycin biosynthesis - Lactococcus sp. KTH0-1S
KEGG pathway lakt00521
Organism: Lactococcus sp. KTH0-1S (Prokaryotes > Bacteria > Bacilli > Lactococcus)
Projected from a reference pathway through KEGG orthologs, so not all of it need apply to this organism.
Only part of this genome's gene assignments is listed here.
Class: Metabolism > Biosynthesis of other secondary metabolites

## Reactions
* dTDP-glucose => dTDP-4-oxo-6-deoxy-D-glucose. dTDP-glucose <=> dTDP-4-oxo-6-deoxy-D-glucose + H2O (R06513, EC 4.2.1.46). Catalysed by dTDP-glucose 4,6-dehydratase: rfbB (ACRYLU_00945).
* dTDP-4-dehydro-beta-L-rhamnose => dTDP-L-rhamnose. dTDP-L-rhamnose + NADP+ <=> dTDP-4-dehydro-beta-L-rhamnose + NADPH + H+ (R02777, EC 1.1.1.133). Catalysed by dTDP-4-dehydrorhamnose reductase: rfbD (ACRYLU_00955).
* D-Glucose => D-Glucose 6-phosphate. ATP + D-Glucose <=> ADP + D-Glucose 6-phosphate (R00299, EC 2.7.1.2). Catalysed by glucokinase: ACRYLU_10395.
